bin_007 (David-Lee86/min-com-choc): adenosylcobalamin salvage from cobalamin
Organism: an organism or community that the file does not name
5 reactions.

- cob(II)alamin + a -> cob(II)alamin-[corrinoid adenosyltranferase] in the cytosol. RXN-19340, no gene assigned.
- 2 cob(II)alamin-[corrinoid adenosyltranferase] + a [reduced flavoprotein] -> 2 cob(I)alamin-[corrinoid adenosyltranferase] + an [oxidized flavoprotein] + 2 H+ in the cytosol. RXN-19334, no gene assigned.
- cob(I)alamin-[corrinoid adenosyltranferase] + ATP -> adenosylcob(III)alamin-[corrinoid adenosyltranferase] + triphosphate in the cytosol. ATP:cob(I)alamin Co-beta-adenosyltransferase, no gene assigned.
- adenosylcob(III)alamin-[corrinoid adenosyltranferase] -> adenosylcobalamin + a in the cytosol. RXN-19366, no gene assigned.
- 2 cob(I)alamin + an [oxidized flavoprotein] + 2 H+ -> 2 cob(II)alamin + a [reduced flavoprotein] in the cytosol. RXN-19341, no gene assigned.